One subsystem of AGORA2 Acinetobacter baumannii ABNIH11, a genome-scale metabolic model of Acinetobacter baumannii ABNIH11, version 2.01: 11 reactions and 13 genes.

1. glutamate racemase, EC 5.1.1.3
   D-Glutamate ⇌ L-glutamate  (cytosol)
   Genes: 1094475.3.555.peg or 1094475.3.84.peg

2. L-Alanine Transaminase, EC 2.6.1.2
   2-Oxoglutarate + L-alanine ⇌ L-glutamate + Pyruvate  (cytosol)
   Genes: 1094475.3.1699.peg

3. Glutamine Synthetase, EC 6.3.1.2
   ATP + L-glutamate + Ammonium → ADP + L-glutamine + H+ + phosphate  (cytosol)
   Genes: 1094475.3.1264_18.peg

4. glutaminase, EC 1.4.1.13, 1.4.7.1, 3.5.1.2, 3.5.1.38, 4.3.3.6, 6.3.4.2, 6.3.5.2, 6.3.5.4, 6.3.5.5
   L-glutamine + H2O → L-glutamate + Ammonium  (cytosol)
   Genes: 1094475.3.910.peg

5. glutamate dehydrogenase (NAD), EC 1.4.1.4
   L-glutamate + H2O + NAD+ → 2-Oxoglutarate + H+ + NADH + Ammonium  (cytosol)
   Genes: 1094475.3.863.peg

6. 4-aminobutyrate transaminase, EC 2.6.1.19
   4-Aminobutanoate + 2-Oxoglutarate → L-glutamate + Succinic semialdehyde  (cytosol)
   Genes: ABNIH11_RS28840

7. glutamate dehydrogenase (NADP), EC 1.4.1.4
   L-glutamate + H2O + NADP+ ⇌ 2-Oxoglutarate + H+ + NADPH + Ammonium  (cytosol)
   Genes: 1094475.3.1122_8.peg or 1094475.3.863.peg

8. L-Glutamate:NADP+ oxidoreductase (transaminating), EC 1.4.1.13
   2 L-glutamate + NADP+ ⇌ 2-Oxoglutarate + L-glutamine + H+ + NADPH  (cytosol)
   Genes: ABNIH11_RS23595 and ABNIH11_RS23600

9. glutamate synthase (NADH2), EC 1.4.1.13
   2-Oxoglutarate + L-glutamine + H+ + NADH → 2 L-glutamate + NAD+  (cytosol)
   Genes: 1094475.3.573_2.peg or 1094475.3.574_1.peg

10. 1-pyrroline-5-carboxylate dehydrogenase, EC 1.5.1.12
   1-Pyrroline-5-carboxylate + 2 H2O + NAD+ → L-glutamate + H+ + NADH  (cytosol)
   Genes: ABNIH11_RS31300

11. 1-pyrroline-5-carboxylate dehydrogenase, EC 1.5.1.12
   L-Glutamate 5-semialdehyde + H2O + NAD+ → L-glutamate + 2 H+ + NADH  (cytosol)
   Genes: ABNIH11_RS31300

Genes: ABNIH11_RS28840, 1094475.3.1699.peg, 1094475.3.1264_18.peg, 1094475.3.863.peg, 1094475.3.1122_8.peg, 1094475.3.910.peg, ABNIH11_RS23595, ABNIH11_RS23600, 1094475.3.555.peg, 1094475.3.84.peg, 1094475.3.573_2.peg, 1094475.3.574_1.peg, ABNIH11_RS31300

Subsystem: Glutamate metabolism